Lysine biosynthesis in Yarrowia lipolytica
Subsystem of v4.1.2 (Halion1/dFBA-Y.lipo), a genome-scale metabolic model of Yarrowia lipolytica. It holds 16 reactions and 13 genes.

reaction | equation | compartment | EC | gene rule | PMID
aspartate kinase | ATP + L-aspartate => 4-phospho-L-aspartate + ADP | cytoplasm | 2.7.2.4 | YALI0D11704g | 9315655
aspartate-semialdehyde dehydrogenase | 4-phospho-L-aspartate + H+ + NADPH => L-aspartate 4-semialdehyde + NADP(+) + phosphate | cytoplasm | 1.2.1.11 | YALI0D13596g | 2570346
homoserine dehydrogenase (NADH) | H+ + L-aspartate 4-semialdehyde + NADH => L-homoserine + NAD | cytoplasm | 1.1.1.3 | YALI0D01089g | 8500624, 11341914
homoserine dehydrogenase (NADP) | H+ + L-aspartate 4-semialdehyde + NADPH => L-homoserine + NADP(+) | cytoplasm | 1.1.1.3 | YALI0D01089g | 8500624
homocitrate synthase | 2-oxoglutarate + acetyl-CoA + H2O => CoA + H+ + homocitrate | nucleus | 2.3.3.14 | YALI0F31075g | -
homocitrate synthase | 2-oxoglutarate + acetyl-CoA + H2O => CoA + H+ + homocitrate | mitochondrion | 2.3.3.14 | YALI0F31075g | -
2-methylcitrate dehydratase | homocitrate <=> but-1-ene-1,2,4-tricarboxylic acid + H2O | mitochondrion | 4.2.1.36 | YALI0E02728g | 5908136
homoacontinate hydratase | but-1-ene-1,2,4-tricarboxylic acid + H2O <=> homoisocitrate | mitochondrion | 4.2.1.36 | YALI0E02728g | 2507177
homoisocitrate dehydrogenase | homoisocitrate + NAD => 2-oxoadipic acid + CO2 + H+ + NADH | mitochondrion | 1.1.1.87 | YALI0D10593g | 10714900
2-aminoadipate transaminase | 2-oxoadipic acid + L-glutamate <=> 2-oxoglutarate + L-2-aminoadipate | cytoplasm | 2.6.1.39, 2.6.1.57, 2.6.1.7 | YALI0E08360g or YALI0E20977g or YALI0E28787g | 10714900, 19342587
phenylalanine transaminase | 2-oxoglutarate + L-phenylalanine <=> keto-phenylpyruvate + L-glutamate | cytoplasm | 2.6.1.39, 2.6.1.57 | YALI0E20977g | 9491082, 9491083
saccharopine dehydrogenase (NADP, L-glutamate forming) | H+ + L-allysine + L-glutamate + NADPH => H2O + L-saccharopine + NADP(+) | cytoplasm | 1.5.1.10 | YALI0D22891g | 3123231
saccharopine dehydrogenase (NAD, L-lysine forming) | H2O + L-saccharopine + NAD => 2-oxoglutarate + H+ + L-lysine + NADH | cytoplasm | 1.5.1.7 | YALI0B15444g | 3928261
tryptophan transaminase | 2-oxoglutarate + L-tryptophan => indole-3-pyruvate + L-glutamate | cytoplasm | 2.6.1.39, 2.6.1.57 | YALI0E20977g | 9491082, 9491083
tyrosine transaminase | 3-(4-hydroxyphenyl)pyruvate + L-glutamate <=> 2-oxoglutarate + L-tyrosine | cytoplasm | 2.6.1.39, 2.6.1.57 | YALI0E20977g | 9491082, 9491083
L-aminoadipate-semialdehyde dehydrogenase (NADPH) | ATP + H+ + L-2-aminoadipate + NADPH => AMP + diphosphate + L-allysine + NADP(+) | cytoplasm | 1.2.1.31, 1.2.1.95, 2.7.8.7 | YALI0E06457g and YALI0E09306g | 3928261